output_pathwaytools_HS (PaulineGHG/aucomana): L-cysteine biosynthesis VII (from S-sulfo-L-cysteine)
Organism: an organism or community that the file does not name
3 reactions and 2 genes.

1. glutaredoxin reductase (glutathione) (PRODISULFREDUCT-A-RXN)
   2 glutathione + an oxidized glutaredoxin => glutathione disulfide + a glutaredoxin dithiol  (cytosol)

2. serine O-acetyltransferase (SERINE-O-ACETTRAN-RXN)
   L-serine + acetyl-CoA => O-acetyl-L-serine + CoA  (cytosol)
   Genes: EcHS_A3819

3. cysteine synthase B (SULFOCYS-RXN)
   O-acetyl-L-serine + thiosulfate <=> H+ + S-sulfo-L-cysteine + acetate  (cytosol)
   Genes: EcHS_A2557

Genes: EcHS_A3819, EcHS_A2557